Biosynthesis of amino acids - Vreelandella piezotolerans
KEGG pathway hpiz01230
Organism: Vreelandella piezotolerans (Prokaryotes > Bacteria > other Gammaproteobacteria > Vreelandella)
The steps and any description are KEGG's general ones. This genome's genes are matched to them by orthology.
Class: Pathway map

[Valine/isoleucine biosynthesis, pyruvate => valine / 2-oxobutanoate => isoleucine (module M00019, complete in this genome)]
1. Pyruvate => (S)-2-Acetolactate. (S)-2-Acetolactate + CO2 <=> 2 Pyruvate (R00226, EC 2.2.1.6). Catalysed by acetolactate synthase I/II/III large subunit: GYM47_14790, GYM47_15210; acetolactate synthase I/III small subunit: ilvN (GYM47_14785).
2. (S)-2-Acetolactate <=> 3-Hydroxy-3-methyl-2-oxobutanoic acid (R05071, EC 1.1.1.86). Catalysed by ketol-acid reductoisomerase: ilvC (GYM47_14775).
3. 3-Hydroxy-3-methyl-2-oxobutanoic acid => (R)-2,3-Dihydroxy-3-methylbutanoate. (R)-2,3-Dihydroxy-3-methylbutanoate + NADP+ <=> 3-Hydroxy-3-methyl-2-oxobutanoic acid + NADPH + H+ (R04440, EC 1.1.1.86). Catalysed by ketol-acid reductoisomerase: ilvC.
Alternative to steps 2-3: (S)-2-Acetolactate => (R)-2,3-Dihydroxy-3-methylbutanoate. (R)-2,3-Dihydroxy-3-methylbutanoate + NADP+ <=> (S)-2-Acetolactate + NADPH + H+ (R04439, EC 1.1.1.86). Catalysed by ketol-acid reductoisomerase: ilvC.
4. (R)-2,3-Dihydroxy-3-methylbutanoate => 3-Methyl-2-oxobutanoic acid. (R)-2,3-Dihydroxy-3-methylbutanoate <=> 3-Methyl-2-oxobutanoic acid + H2O (R04441, EC 4.2.1.9). Catalysed by dihydroxy-acid dehydratase: ilvD (GYM47_11635), ilvD (GYM47_12260).
5. 3-Methyl-2-oxobutanoic acid <=> L-Valine. L-Valine + 2-Oxoglutarate <=> 3-Methyl-2-oxobutanoic acid + L-Glutamate (R01214, EC 2.6.1.42). Catalysed by branched-chain amino acid aminotransferase: GYM47_02895, GYM47_03315.
6. New starting compound: 2-Oxobutanoate => (S)-2-Aceto-2-hydroxybutanoate. Pyruvate + 2-Oxobutanoate <=> (S)-2-Aceto-2-hydroxybutanoate + CO2 (R08648, EC 2.2.1.6). Catalysed by acetolactate synthase I/II/III large subunit: GYM47_14790, GYM47_15210; acetolactate synthase I/III small subunit: ilvN.
7. (S)-2-Aceto-2-hydroxybutanoate <=> (R)-3-Hydroxy-3-methyl-2-oxopentanoate (R05069, EC 1.1.1.86). Catalysed by ketol-acid reductoisomerase: ilvC.
8. (R)-3-Hydroxy-3-methyl-2-oxopentanoate => (R)-2,3-Dihydroxy-3-methylpentanoate. (R)-2,3-Dihydroxy-3-methylpentanoate + NADP+ <=> (R)-3-Hydroxy-3-methyl-2-oxopentanoate + NADPH + H+ (R05068, EC 1.1.1.86). Catalysed by ketol-acid reductoisomerase: ilvC.
9. (R)-2,3-Dihydroxy-3-methylpentanoate => (S)-3-Methyl-2-oxopentanoic acid. (R)-2,3-Dihydroxy-3-methylpentanoate <=> (S)-3-Methyl-2-oxopentanoic acid + H2O (R05070, EC 4.2.1.9). Catalysed by dihydroxy-acid dehydratase: ilvD.
10. (S)-3-Methyl-2-oxopentanoic acid <=> L-Isoleucine. L-Isoleucine + 2-Oxoglutarate <=> (S)-3-Methyl-2-oxopentanoic acid + L-Glutamate (R02199, EC 2.6.1.42). Catalysed by branched-chain amino acid aminotransferase: GYM47_02895, GYM47_03315.

[Lysine biosynthesis, succinyl-DAP pathway, aspartate => lysine (module M00016, complete in this genome)]
1. L-Aspartate => 4-Phospho-L-aspartate. ATP + L-Aspartate <=> ADP + 4-Phospho-L-aspartate (R00480, EC 2.7.2.4). Catalysed by aspartate kinase: GYM47_03670.
2. 4-Phospho-L-aspartate => L-Aspartate 4-semialdehyde. L-Aspartate 4-semialdehyde + Orthophosphate + NADP+ <=> 4-Phospho-L-aspartate + NADPH + H+ (R02291, EC 1.2.1.11). Catalysed by aspartate-semialdehyde dehydrogenase: asd (GYM47_07590).
3. L-Aspartate 4-semialdehyde => (2S,4S)-4-Hydroxy-2,3,4,5-tetrahydrodipicolinate. L-Aspartate 4-semialdehyde + Pyruvate <=> (2S,4S)-4-Hydroxy-2,3,4,5-tetrahydrodipicolinate + H2O (R10147, EC 4.3.3.7). Catalysed by 4-hydroxy-tetrahydrodipicolinate synthase: GYM47_12375, GYM47_14185.
4. (2S,4S)-4-Hydroxy-2,3,4,5-tetrahydrodipicolinate => 2,3,4,5-Tetrahydrodipicolinate. 2,3,4,5-Tetrahydrodipicolinate + NAD+ + H2O <=> (2S,4S)-4-Hydroxy-2,3,4,5-tetrahydrodipicolinate + NADH + H+ (R04198, EC 1.17.1.8). Catalysed by 4-hydroxy-tetrahydrodipicolinate reductase: dapB (GYM47_01690). Alternatively: 2,3,4,5-Tetrahydrodipicolinate + NADP+ + H2O <=> (2S,4S)-4-Hydroxy-2,3,4,5-tetrahydrodipicolinate + NADPH + H+ (R04199, EC 1.17.1.8). Catalysed by 4-hydroxy-tetrahydrodipicolinate reductase: dapB.
5. 2,3,4,5-Tetrahydrodipicolinate => N-Succinyl-2-L-amino-6-oxoheptanedioate. Succinyl-CoA + 2,3,4,5-Tetrahydrodipicolinate + H2O <=> CoA + N-Succinyl-2-L-amino-6-oxoheptanedioate (R04365, EC 2.3.1.117). Catalysed by 2,3,4,5-tetrahydropyridine-2,6-dicarboxylate N-succinyltransferase: dapD (GYM47_02655).
6. N-Succinyl-2-L-amino-6-oxoheptanedioate => N-Succinyl-LL-2,6-diaminoheptanedioate. N-Succinyl-LL-2,6-diaminoheptanedioate + 2-Oxoglutarate <=> N-Succinyl-2-L-amino-6-oxoheptanedioate + L-Glutamate (R04475, EC 2.6.1.17). Catalysed by acetylornithine/N-succinyldiaminopimelate aminotransferase: GYM47_12760; N-succinyldiaminopimelate aminotransferase: dapC (GYM47_02665).
7. N-Succinyl-LL-2,6-diaminoheptanedioate => LL-2,6-Diaminoheptanedioate. N-Succinyl-LL-2,6-diaminoheptanedioate + H2O <=> Succinate + LL-2,6-Diaminoheptanedioate (R02734, EC 3.5.1.18). Catalysed by succinyl-diaminopimelate desuccinylase: dapE (GYM47_02650).
8. LL-2,6-Diaminoheptanedioate <=> meso-2,6-Diaminoheptanedioate (R02735, EC 5.1.1.7). Catalysed by diaminopimelate epimerase: dapF (GYM47_17150).
9. meso-2,6-Diaminoheptanedioate => L-Lysine. meso-2,6-Diaminoheptanedioate <=> L-Lysine + CO2 (R00451, EC 4.1.1.20). Catalysed by diaminopimelate decarboxylase: GYM47_13055, lysA (GYM47_17155).

[Shikimate pathway, phosphoenolpyruvate + erythrose-4P => chorismate (module M00022, complete in this genome)]
1. Phosphoenolpyruvate + D-Erythrose 4-phosphate => 2-Dehydro-3-deoxy-D-arabino-heptonate 7-phosphate. Phosphoenolpyruvate + D-Erythrose 4-phosphate + H2O <=> 2-Dehydro-3-deoxy-D-arabino-heptonate 7-phosphate + Orthophosphate (R01826, EC 2.5.1.54). Catalysed by 3-deoxy-7-phosphoheptulonate synthase: GYM47_02790, GYM47_10215.
2. 2-Dehydro-3-deoxy-D-arabino-heptonate 7-phosphate => 3-Dehydroquinate. 2-Dehydro-3-deoxy-D-arabino-heptonate 7-phosphate <=> 3-Dehydroquinate + Orthophosphate (R03083, EC 4.2.3.4). Catalysed by 3-dehydroquinate synthase: aroB (GYM47_03610).
3. 3-Dehydroquinate => 3-Dehydroshikimate. 3-Dehydroquinate <=> 3-Dehydroshikimate + H2O (R03084, EC 4.2.1.10). Catalysed by 3-dehydroquinate dehydratase II: aroQ (GYM47_17320).
4. 3-Dehydroshikimate => Shikimate. Shikimate + NADP+ <=> 3-Dehydroshikimate + NADPH + H+ (R02413, EC 1.1.1.25). Catalysed by shikimate dehydrogenase: aroE (GYM47_03135).
5. Shikimate => Shikimate 3-phosphate. ATP + Shikimate <=> ADP + Shikimate 3-phosphate (R02412, EC 2.7.1.71). Catalysed by shikimate kinase: aroK (GYM47_03605).
6. Shikimate 3-phosphate => 5-O-(1-Carboxyvinyl)-3-phosphoshikimate. Phosphoenolpyruvate + Shikimate 3-phosphate <=> Orthophosphate + 5-O-(1-Carboxyvinyl)-3-phosphoshikimate (R03460, EC 2.5.1.19). Catalysed by cyclohexadieny/prephenate dehydrogenase / 3-phosphoshikimate 1-carboxyvinyltransferase: GYM47_09110.
7. 5-O-(1-Carboxyvinyl)-3-phosphoshikimate => Chorismate. 5-O-(1-Carboxyvinyl)-3-phosphoshikimate <=> Chorismate + Orthophosphate (R01714, EC 4.2.3.5). Catalysed by chorismate synthase: aroC (GYM47_05805).

[Histidine biosynthesis, PRPP => histidine (module M00026, complete in this genome)]
1. 5-Phospho-alpha-D-ribose 1-diphosphate => 1-(5-Phospho-D-ribosyl)-ATP. 1-(5-Phospho-D-ribosyl)-ATP + Diphosphate <=> ATP + 5-Phospho-alpha-D-ribose 1-diphosphate (R01071, EC 2.4.2.17). Catalysed by ATP phosphoribosyltransferase: GYM47_10680; ATP phosphoribosyltransferase regulatory subunit: GYM47_10895.
2. 1-(5-Phospho-D-ribosyl)-ATP => Phosphoribosyl-AMP. 1-(5-Phospho-D-ribosyl)-ATP + H2O <=> Phosphoribosyl-AMP + Diphosphate (R04035, EC 3.6.1.31). Catalysed by phosphoribosyl-ATP pyrophosphohydrolase: GYM47_14320.
3. Phosphoribosyl-AMP => 5-(5-Phospho-D-ribosylaminoformimino)-1-(5-phosphoribosyl)-imidazole-4-carboxamide. Phosphoribosyl-AMP + H2O <=> 5-(5-Phospho-D-ribosylaminoformimino)-1-(5-phosphoribosyl)-imidazole-4-carboxamide (R04037, EC 3.5.4.19). Catalysed by phosphoribosyl-AMP cyclohydrolase: hisI (GYM47_08655).
4. 5-(5-Phospho-D-ribosylaminoformimino)-1-(5-phosphoribosyl)-imidazole-4-carboxamide <=> N-(5'-Phospho-D-1'-ribulosylformimino)-5-amino-1-(5''-phospho-D-ribosyl)-4-imidazolecarboxamide (R04640, EC 5.3.1.16). Catalysed by phosphoribosylformimino-5-aminoimidazole carboxamide ribotide isomerase: hisA (GYM47_14695).
5. N-(5'-Phospho-D-1'-ribulosylformimino)-5-amino-1-(5''-phospho-D-ribosyl)-4-imidazolecarboxamide => D-erythro-1-(Imidazol-4-yl)glycerol 3-phosphate. N-(5'-Phospho-D-1'-ribulosylformimino)-5-amino-1-(5''-phospho-D-ribosyl)-4-imidazolecarboxamide + L-Glutamine <=> D-erythro-1-(Imidazol-4-yl)glycerol 3-phosphate + 1-(5'-Phosphoribosyl)-5-amino-4-imidazolecarboxamide + L-Glutamate (R04558, EC 4.3.2.10). Catalysed by imidazole glycerol-phosphate synthase subunit HisF: hisF (GYM47_14700); imidazole glycerol-phosphate synthase subunit HisH: hisH (GYM47_14690).
6. D-erythro-1-(Imidazol-4-yl)glycerol 3-phosphate => 3-(Imidazol-4-yl)-2-oxopropyl phosphate. D-erythro-1-(Imidazol-4-yl)glycerol 3-phosphate <=> 3-(Imidazol-4-yl)-2-oxopropyl phosphate + H2O (R03457, EC 4.2.1.19). Catalysed by imidazoleglycerol-phosphate dehydratase: hisB (GYM47_14685).
7. 3-(Imidazol-4-yl)-2-oxopropyl phosphate => L-Histidinol phosphate. L-Histidinol phosphate + 2-Oxoglutarate <=> 3-(Imidazol-4-yl)-2-oxopropyl phosphate + L-Glutamate (R03243, EC 2.6.1.9). Catalysed by histidinol-phosphate aminotransferase: GYM47_03320, GYM47_14740.
8. L-Histidinol phosphate => L-Histidinol. Reaction R03013. No gene is listed for this step.
9. L-Histidinol => L-Histidinal. L-Histidinol + NAD+ <=> L-Histidinal + NADH + H+ (R03012, EC 1.1.1.23). Catalysed by histidinol dehydrogenase: hisD (GYM47_10675).
10. L-Histidinal => L-Histidine. L-Histidinal + H2O + NAD+ <=> L-Histidine + NADH + H+ (R01163, EC 1.1.1.23). Catalysed by histidinol dehydrogenase: hisD.

[Tryptophan biosynthesis, chorismate => tryptophan (module M00023, complete in this genome)]
1. Chorismate => Anthranilate. Chorismate + Ammonia <=> Anthranilate + Pyruvate + H2O (R00985, EC 4.1.3.27). Catalysed by anthranilate synthase component I: GYM47_10100; anthranilate synthase component II: GYM47_06115, GYM47_10105. Alternatively: Chorismate + L-Glutamine <=> Anthranilate + Pyruvate + L-Glutamate (R00986, EC 4.1.3.27). Catalysed by anthranilate synthase component I: GYM47_10100; anthranilate synthase component II: GYM47_06115, GYM47_10105.
2. Anthranilate => N-(5-Phospho-D-ribosyl)anthranilate. N-(5-Phospho-D-ribosyl)anthranilate + Diphosphate <=> Anthranilate + 5-Phospho-alpha-D-ribose 1-diphosphate (R01073, EC 2.4.2.18). Catalysed by anthranilate phosphoribosyltransferase: trpD (GYM47_06120).
3. N-(5-Phospho-D-ribosyl)anthranilate <=> 1-(2-Carboxyphenylamino)-1-deoxy-D-ribulose 5-phosphate (R03509, EC 5.3.1.24). Catalysed by phosphoribosylanthranilate isomerase: GYM47_07605.
4. 1-(2-Carboxyphenylamino)-1-deoxy-D-ribulose 5-phosphate => Indoleglycerol phosphate. 1-(2-Carboxyphenylamino)-1-deoxy-D-ribulose 5-phosphate <=> Indoleglycerol phosphate + CO2 + H2O (R03508, EC 4.1.1.48). Catalysed by indole-3-glycerol phosphate synthase: trpC (GYM47_06125).
5. Indoleglycerol phosphate => L-Tryptophan. L-Serine + Indoleglycerol phosphate <=> L-Tryptophan + D-Glyceraldehyde 3-phosphate + H2O (R02722, EC 4.2.1.20). Catalysed by tryptophan synthase alpha chain: GYM47_07615, GYM47_12400; tryptophan synthase beta chain: trpB (GYM47_07610), trpB (GYM47_12405).

[Ornithine biosynthesis, glutamate => ornithine (module M00028, complete in this genome)]
1. L-Glutamate => N-Acetyl-L-glutamate. Acetyl-CoA + L-Glutamate <=> CoA + N-Acetyl-L-glutamate (R00259, EC 2.3.1.1). Catalysed by glutamate N-acetyltransferase / amino-acid N-acetyltransferase: argJ (GYM47_10500); amino-acid N-acetyltransferase: argA (GYM47_03830).
2. N-Acetyl-L-glutamate => N-Acetyl-L-glutamate 5-phosphate. ATP + N-Acetyl-L-glutamate <=> ADP + N-Acetyl-L-glutamate 5-phosphate (R02649, EC 2.7.2.8). Catalysed by acetylglutamate kinase: argB (GYM47_02580).
3. N-Acetyl-L-glutamate 5-phosphate => N-Acetyl-L-glutamate 5-semialdehyde. N-Acetyl-L-glutamate 5-semialdehyde + Orthophosphate + NADP+ <=> N-Acetyl-L-glutamate 5-phosphate + NADPH + H+ (R03443, EC 1.2.1.38). Catalysed by N-acetyl-gamma-glutamyl-phosphate reductase: GYM47_18105.
4. N-Acetyl-L-glutamate 5-semialdehyde => N-Acetylornithine. N-Acetylornithine + 2-Oxoglutarate <=> N-Acetyl-L-glutamate 5-semialdehyde + L-Glutamate (R02283, EC 2.6.1.11). Catalysed by acetylornithine/N-succinyldiaminopimelate aminotransferase: GYM47_12760.
5. N-Acetylornithine => L-Ornithine. N-Acetylornithine + H2O <=> Acetate + L-Ornithine (R00669, EC 3.5.1.16). Catalysed by acetylornithine deacetylase: argE (GYM47_01265). Alternatively: N-Acetylornithine + L-Glutamate <=> L-Ornithine + N-Acetyl-L-glutamate (R02282, EC 2.3.1.35). Catalysed by glutamate N-acetyltransferase / amino-acid N-acetyltransferase: argJ.

[Glycolysis, core module involving three-carbon compounds (module M00002, complete in this genome)]
1. Glycerone phosphate <=> D-Glyceraldehyde 3-phosphate. D-Glyceraldehyde 3-phosphate <=> Glycerone phosphate (R01015, EC 5.3.1.1). Catalysed by triosephosphate isomerase (TIM): GYM47_01735.
2. D-Glyceraldehyde 3-phosphate <=> 3-Phospho-D-glyceroyl phosphate. D-Glyceraldehyde 3-phosphate + Orthophosphate + NAD+ <=> 3-Phospho-D-glyceroyl phosphate + NADH + H+ (R01061, EC 1.2.1.12). Catalysed by glyceraldehyde 3-phosphate dehydrogenase (phosphorylating): gap (GYM47_06850), GYM47_07430.
3. 3-Phospho-D-glyceroyl phosphate <=> 3-Phospho-D-glycerate. ATP + 3-Phospho-D-glycerate <=> ADP + 3-Phospho-D-glyceroyl phosphate (R01512, EC 2.7.2.3). Catalysed by phosphoglycerate kinase: pgk (GYM47_00280).
4. 3-Phospho-D-glycerate <=> 2-Phospho-D-glycerate. 2-Phospho-D-glycerate <=> 3-Phospho-D-glycerate (R01518, EC 5.4.2.11, 5.4.2.12). Catalysed by 2,3-bisphosphoglycerate-independent phosphoglycerate mutase: GYM47_00185; 2,3-bisphosphoglycerate-dependent phosphoglycerate mutase: GYM47_16725.
5. 2-Phospho-D-glycerate <=> Phosphoenolpyruvate. 2-Phospho-D-glycerate <=> Phosphoenolpyruvate + H2O (R00658, EC 4.2.1.11). Catalysed by enolase 1/2/3: eno (GYM47_03635).
6. Phosphoenolpyruvate => Pyruvate. ATP + Pyruvate <=> ADP + Phosphoenolpyruvate (R00200, EC 2.7.1.40). Catalysed by pyruvate kinase: pyk (GYM47_06845), pyk (GYM47_13810).

[Threonine biosynthesis, aspartate => homoserine => threonine (module M00018, complete in this genome)]
1. L-Aspartate => 4-Phospho-L-aspartate. Reaction R00480 (GYM47_03670), as in step 1 of module M00016.
2. 4-Phospho-L-aspartate => L-Aspartate 4-semialdehyde. Reaction R02291 (asd), as in step 2 of module M00016.
3. L-Aspartate 4-semialdehyde => L-Homoserine. L-Homoserine + NAD+ <=> L-Aspartate 4-semialdehyde + NADH + H+ (R01773, EC 1.1.1.3). Catalysed by homoserine dehydrogenase: GYM47_02475. Alternatively: L-Homoserine + NADP+ <=> L-Aspartate 4-semialdehyde + NADPH + H+ (R01775, EC 1.1.1.3). Catalysed by homoserine dehydrogenase: GYM47_02475.
4. L-Homoserine => O-Phospho-L-homoserine. ATP + L-Homoserine <=> ADP + O-Phospho-L-homoserine (R01771, EC 2.7.1.39). Catalysed by homoserine kinase type II: GYM47_14580.
5. O-Phospho-L-homoserine => L-Threonine. O-Phospho-L-homoserine + H2O <=> L-Threonine + Orthophosphate (R01466, EC 4.2.3.1). Catalysed by threonine synthase: GYM47_02480.

[Pentose phosphate pathway, non-oxidative phase, fructose-6P => ribose-5P (module M00007, complete in this genome)]
1. D-Fructose 6-phosphate + D-Glyceraldehyde 3-phosphate <=> D-Erythrose 4-phosphate + D-Xylulose 5-phosphate (R01067, EC 2.2.1.1). Catalysed by transketolase: tkt (GYM47_00300).
2. D-Erythrose 4-phosphate + D-Fructose 6-phosphate <=> Sedoheptulose 7-phosphate + D-Glyceraldehyde 3-phosphate. Sedoheptulose 7-phosphate + D-Glyceraldehyde 3-phosphate <=> D-Erythrose 4-phosphate + D-Fructose 6-phosphate (R08575, EC 2.2.1.2). Catalysed by transaldolase: tal (GYM47_06390).
3. Sedoheptulose 7-phosphate + D-Glyceraldehyde 3-phosphate <=> D-Ribose 5-phosphate + D-Xylulose 5-phosphate (R01641, EC 2.2.1.1). Catalysed by transketolase: tkt.
4. D-Xylulose 5-phosphate <=> D-Ribulose 5-phosphate. D-Ribulose 5-phosphate <=> D-Xylulose 5-phosphate (R01529, EC 5.1.3.1). Catalysed by ribulose-phosphate 3-epimerase: rpe (GYM47_06085).
5. D-Ribulose 5-phosphate <=> D-Ribose 5-phosphate. D-Ribose 5-phosphate <=> D-Ribulose 5-phosphate (R01056, EC 5.3.1.6). Catalysed by ribose 5-phosphate isomerase A: rpiA (GYM47_00130).

[Citrate cycle, first carbon oxidation, oxaloacetate => 2-oxoglutarate (module M00010, complete in this genome)]
1. Oxaloacetate + Acetyl-CoA => Citrate. Citrate + CoA <=> Acetyl-CoA + H2O + Oxaloacetate (R00351, EC 2.3.3.1, 2.3.3.5). Catalysed by citrate synthase: gltA (GYM47_05095); 2-methylcitrate synthase: prpC (GYM47_06190).
2. Citrate => Isocitrate. Citrate <=> cis-Aconitate + H2O (R01325, EC 4.2.1.3). Catalysed by aconitate hydratase: acnA (GYM47_14850), GYM47_16455; aconitate hydratase 2 / 2-methylisocitrate dehydratase: acnB (GYM47_07890). Then: Isocitrate <=> cis-Aconitate + H2O (R01900, EC 4.2.1.3). Catalysed by aconitate hydratase: acnA, GYM47_16455; aconitate hydratase 2 / 2-methylisocitrate dehydratase: acnB. Alternatively: Citrate <=> Isocitrate (R01324, EC 4.2.1.3). Catalysed by aconitate hydratase: acnA, GYM47_16455; aconitate hydratase 2 / 2-methylisocitrate dehydratase: acnB.
3. Isocitrate => 2-Oxoglutarate. Isocitrate + NADP+ <=> Oxalosuccinate + NADPH + H+ (R01899, EC 1.1.1.42). Catalysed by isocitrate dehydrogenase: GYM47_05320. Then: Oxalosuccinate <=> 2-Oxoglutarate + CO2 (R00268, EC 1.1.1.42). Catalysed by isocitrate dehydrogenase: GYM47_05320. Alternatively: Isocitrate + NADP+ <=> 2-Oxoglutarate + CO2 + NADPH + H+ (R00267, EC 1.1.1.42). Catalysed by isocitrate dehydrogenase: GYM47_05320. Alternatively: Isocitrate + NAD+ <=> 2-Oxoglutarate + CO2 + NADH + H+ (R00709, EC 1.1.1.41). Catalysed by isocitrate dehydrogenase (NAD+): GYM47_13470.

[Serine biosynthesis, glycerate-3P => serine (module M00020, complete in this genome)]
1. 3-Phospho-D-glycerate <=> 3-Phosphonooxypyruvate. 3-Phospho-D-glycerate + NAD+ <=> 3-Phosphonooxypyruvate + NADH + H+ (R01513, EC 1.1.1.95). Catalysed by D-3-phosphoglycerate dehydrogenase / 2-oxoglutarate reductase: GYM47_16415, serA (GYM47_16640).
2. 3-Phosphonooxypyruvate <=> O-Phospho-L-serine. O-Phospho-L-serine + 2-Oxoglutarate <=> 3-Phosphonooxypyruvate + L-Glutamate (R04173, EC 2.6.1.52). Catalysed by phosphoserine aminotransferase: serC (GYM47_09120).
3. O-Phospho-L-serine => L-Serine. O-Phospho-L-serine + H2O <=> L-Serine + Orthophosphate (R00582, EC 3.1.3.3). Catalysed by phosphoserine phosphatase: serB (GYM47_11085).

[Proline biosynthesis, glutamate => proline (module M00015, complete in this genome)]
1. L-Glutamate => L-Glutamyl 5-phosphate. ATP + L-Glutamate <=> ADP + L-Glutamyl 5-phosphate (R00239, EC 2.7.2.11). Catalysed by glutamate 5-kinase: GYM47_01345.
2. L-Glutamyl 5-phosphate => L-Glutamate 5-semialdehyde. L-Glutamate 5-semialdehyde + Orthophosphate + NADP+ <=> L-Glutamyl 5-phosphate + NADPH + H+ (R03313, EC 1.2.1.41). Catalysed by glutamate-5-semialdehyde dehydrogenase: GYM47_07325.
3. L-Glutamate 5-semialdehyde => (S)-1-Pyrroline-5-carboxylate. L-Glutamate 5-semialdehyde <=> (S)-1-Pyrroline-5-carboxylate + H2O (R03314). Non-enzymatic.
4. (S)-1-Pyrroline-5-carboxylate => L-Proline. L-Proline + NADP+ <=> (S)-1-Pyrroline-5-carboxylate + NADPH + H+ (R01251, EC 1.5.1.2). Catalysed by pyrroline-5-carboxylate reductase: GYM47_01875.

[Arginine biosynthesis, ornithine => arginine (module M00844, complete in this genome)]
1. Carbamoyl phosphate + L-Ornithine => L-Citrulline. Carbamoyl phosphate + L-Ornithine <=> Orthophosphate + L-Citrulline (R01398, EC 2.1.3.3). Catalysed by ornithine carbamoyltransferase: argF (GYM47_06280).
2. L-Citrulline + L-Aspartate => N-(L-Arginino)succinate. ATP + L-Citrulline + L-Aspartate <=> AMP + Diphosphate + N-(L-Arginino)succinate (R01954, EC 6.3.4.5). Catalysed by argininosuccinate synthase: GYM47_09235.
3. N-(L-Arginino)succinate => L-Arginine + Fumarate. N-(L-Arginino)succinate <=> Fumarate + L-Arginine (R01086, EC 4.3.2.1). Catalysed by argininosuccinate lyase: argH (GYM47_17165).

[Methionine biosynthesis, aspartate => homoserine => methionine (module M00017, partly present)]
1. L-Aspartate => 4-Phospho-L-aspartate. Reaction R00480 (GYM47_03670), as in step 1 of module M00016.
2. 4-Phospho-L-aspartate => L-Aspartate 4-semialdehyde. Reaction R02291 (asd), as in step 2 of module M00016.
3. L-Aspartate 4-semialdehyde => L-Homoserine. Reaction R01773 (GYM47_02475), as in step 3 of module M00018. Alternatively: Reaction R01775 (GYM47_02475), as in step 3 of module M00018.
4. L-Homoserine => O-Succinyl-L-homoserine. Succinyl-CoA + L-Homoserine <=> CoA + O-Succinyl-L-homoserine (R01777, EC 2.3.1.46). Catalysed by homoserine O-acetyltransferase/O-succinyltransferase: GYM47_01865, GYM47_03440.
5. O-Succinyl-L-homoserine => L-Cystathionine. Reaction R03260. No gene is listed for this step.
6. From the product of step 3: L-Homoserine => O-Phospho-L-homoserine. Reaction R01771 (GYM47_14580), as in step 4 of module M00018.
7. O-Phospho-L-homoserine => L-Cystathionine. Reaction R13363. No gene is listed for this step.
8. L-Cystathionine => L-Homocysteine. L-Cystathionine + H2O <=> L-Homocysteine + Ammonia + Pyruvate (R01286, EC 4.4.1.13). Catalysed by cysteine-S-conjugate beta-lyase: GYM47_01985.
9. L-Homocysteine => L-Methionine. 5-Methyltetrahydrofolate + L-Homocysteine <=> Tetrahydrofolate + L-Methionine (R00946, EC 2.1.1.13). Catalysed by 5-methyltetrahydrofolate--homocysteine methyltransferase: metH (GYM47_08625). Alternatively: 5-Methyltetrahydropteroyltri-L-glutamate + L-Homocysteine <=> Tetrahydropteroyltri-L-glutamate + L-Methionine (R04405, EC 2.1.1.14). Catalysed by 5-methyltetrahydropteroyltriglutamate--homocysteine methyltransferase: GYM47_12725, metE (GYM47_14355).

[Isoleucine biosynthesis, pyruvate => 2-oxobutanoate (module M00535, partly present)]
1. Pyruvate => (R)-2-Methylmalate. Reaction R07399. No gene is listed for this step.
2. (R)-2-Methylmalate => 2-Methylmaleate. (R)-2-Methylmalate <=> 2-Methylmaleate + H2O (R03896, EC 4.2.1.35). Catalysed by 3-isopropylmalate/(R)-2-methylmalate dehydratase large subunit: leuC (GYM47_07575); 3-isopropylmalate/(R)-2-methylmalate dehydratase small subunit: leuD (GYM47_07580).
3. 2-Methylmaleate => D-erythro-3-Methylmalate. 2-Methylmaleate + H2O <=> D-erythro-3-Methylmalate (R03898, EC 4.2.1.35). Catalysed by 3-isopropylmalate/(R)-2-methylmalate dehydratase large subunit: leuC; 3-isopropylmalate/(R)-2-methylmalate dehydratase small subunit: leuD.
4. D-erythro-3-Methylmalate => 2-Oxobutanoate. 2-Oxobutanoate + CO2 + NADH + H+ <=> D-erythro-3-Methylmalate + NAD+ (R00994, EC 1.1.1.85). Catalysed by 3-isopropylmalate dehydrogenase: leuB (GYM47_07585).

[Cysteine biosynthesis, methionine => cysteine (module M00609, partly present)]
1. L-Methionine => S-Adenosyl-L-methionine. Orthophosphate + Diphosphate + S-Adenosyl-L-methionine <=> ATP + L-Methionine + H2O (R00177, EC 2.5.1.6). Catalysed by S-adenosylmethionine synthetase: GYM47_00305.
2. S-Adenosyl-L-methionine => S-Adenosyl-L-homocysteine. Reaction R10404. No gene is listed for this step.
3. S-Adenosyl-L-homocysteine => S-Ribosyl-L-homocysteine. S-Adenosyl-L-homocysteine + H2O <=> S-Ribosyl-L-homocysteine + Adenine (R00194, EC 3.2.2.9). Catalysed by adenosylhomocysteine nucleosidase: mtnN (GYM47_08925).
4. S-Ribosyl-L-homocysteine => L-Homocysteine. S-Ribosyl-L-homocysteine <=> (S)-4,5-Dihydroxypentane-2,3-dione + L-Homocysteine (R01291, EC 4.4.1.21). Catalysed by S-ribosylhomocysteine lyase: GYM47_13570.
5. L-Homocysteine => L-Cystathionine. Reaction R10305. No gene is listed for this step.
6. L-Cystathionine => L-Cysteine. Reaction R01001. No gene is listed for this step.

[Tyrosine biosynthesis, chorismate => arogenate => tyrosine (module M00040, partly present)]
1. Chorismate <=> Prephenate (R01715, EC 5.4.99.5). Catalysed by chorismate mutase / prephenate dehydratase: pheA (GYM47_09115).
2. Prephenate => L-Arogenate. Reaction R01731. No gene is listed for this step.
3. L-Arogenate => L-Tyrosine. L-Arogenate + NAD+ <=> L-Tyrosine + CO2 + NADH + H+ (R00732, EC 1.3.1.43). Catalysed by cyclohexadieny/prephenate dehydrogenase / 3-phosphoshikimate 1-carboxyvinyltransferase: GYM47_09110.

[Formaldehyde assimilation, ribulose monophosphate pathway (module M00345, partly present)]
1. D-Ribulose 5-phosphate + Formaldehyde <=> D-arabino-Hex-3-ulose 6-phosphate. Reaction R05338. No gene is listed for this step.
2. D-arabino-Hex-3-ulose 6-phosphate <=> D-Fructose 6-phosphate. Reaction R05339. No gene is listed for this step.
3. D-Fructose 6-phosphate <=> D-Fructose 1,6-bisphosphate. ATP + D-Fructose 6-phosphate <=> ADP + D-Fructose 1,6-bisphosphate (R00756, EC 2.7.1.11). Catalysed by ATP-dependent phosphofructokinase / diphosphate-dependent phosphofructokinase: GYM47_09245.
4. D-Fructose 1,6-bisphosphate <=> D-Glyceraldehyde 3-phosphate. D-Fructose 1,6-bisphosphate <=> Glycerone phosphate + D-Glyceraldehyde 3-phosphate (R01068, EC 4.1.2.13). Catalysed by fructose-bisphosphate aldolase, class II: GYM47_00275.

[Further reactions]
N-Acetyl-L-citrulline => L-Citrulline. N-Acetyl-L-citrulline + H2O <=> Acetate + L-Citrulline (R09107, EC 3.5.1.16). Catalysed by acetylornithine deacetylase: argE.
L-Threonine => 2-Oxobutanoate. L-Threonine <=> 2-Oxobutanoate + Ammonia (R00996, EC 4.3.1.19). Catalysed by threonine dehydratase: ilvA (GYM47_00135).
Prephenate => Phenylpyruvate. Prephenate <=> Phenylpyruvate + H2O + CO2 (R01373, EC 4.2.1.51). Catalysed by chorismate mutase / prephenate dehydratase: pheA.
Phenylpyruvate => L-Phenylalanine. L-Phenylalanine + 2-Oxoglutarate <=> Phenylpyruvate + L-Glutamate (R00694, EC 2.6.1.1, 2.6.1.9). Catalysed by aspartate aminotransferase: GYM47_07675; histidinol-phosphate aminotransferase: GYM47_03320, GYM47_14740.
Prephenate => 3-(4-Hydroxyphenyl)pyruvate. Prephenate + NAD+ <=> 3-(4-Hydroxyphenyl)pyruvate + CO2 + NADH + H+ (R01728, EC 1.3.1.12). Catalysed by cyclohexadieny/prephenate dehydrogenase / 3-phosphoshikimate 1-carboxyvinyltransferase: GYM47_09110.
3-(4-Hydroxyphenyl)pyruvate => L-Tyrosine. L-Tyrosine + 2-Oxoglutarate <=> 3-(4-Hydroxyphenyl)pyruvate + L-Glutamate (R00734, EC 2.6.1.1, 2.6.1.9). Catalysed by aspartate aminotransferase: GYM47_07675; histidinol-phosphate aminotransferase: GYM47_03320, GYM47_14740.
L-Arogenate => L-Phenylalanine. L-Arogenate <=> L-Phenylalanine + H2O + CO2 (R00691, EC 4.2.1.51). Catalysed by chorismate mutase / prephenate dehydratase: pheA.
L-Serine => O-Acetyl-L-serine. L-Serine + Acetyl-CoA <=> O-Acetyl-L-serine + CoA (R00586, EC 2.3.1.30). Catalysed by serine O-acetyltransferase: cysE (GYM47_03220).
D-Ribose 5-phosphate => 5-Phospho-alpha-D-ribose 1-diphosphate. ATP + D-Ribose 5-phosphate <=> AMP + 5-Phospho-alpha-D-ribose 1-diphosphate (R01049, EC 2.7.6.1). Catalysed by ribose-phosphate pyrophosphokinase: GYM47_05900.
L-Aspartate 4-semialdehyde => L-2,4-Diaminobutanoate. L-Glutamate + L-Aspartate 4-semialdehyde <=> 2-Oxoglutarate + L-2,4-Diaminobutanoate (R06977, EC 2.6.1.76). Catalysed by diaminobutyrate-2-oxoglutarate transaminase: ectB (GYM47_08690).
3-Methyl-2-oxobutanoic acid => alpha-Isopropylmalate. alpha-Isopropylmalate + CoA <=> Acetyl-CoA + 3-Methyl-2-oxobutanoic acid + H2O (R01213, EC 2.3.3.13). Catalysed by 2-isopropylmalate synthase: leuA (GYM47_11040), GYM47_13440.
alpha-Isopropylmalate => (2R,3S)-3-Isopropylmalate. (2R,3S)-3-Isopropylmalate <=> alpha-Isopropylmalate (R10170, EC 4.2.1.33). Catalysed by 3-isopropylmalate/(R)-2-methylmalate dehydratase large subunit: leuC; 3-isopropylmalate/(R)-2-methylmalate dehydratase small subunit: leuD.
(2R,3S)-3-Isopropylmalate => 4-Methyl-2-oxopentanoate. (2R,3S)-3-Isopropylmalate + NAD+ <=> 4-Methyl-2-oxopentanoate + CO2 + NADH + H+ (R10052, EC 1.1.1.85). Catalysed by 3-isopropylmalate dehydrogenase: leuB.
L-Aspartate <=> Oxaloacetate. L-Aspartate + 2-Oxoglutarate <=> Oxaloacetate + L-Glutamate (R00355, EC 2.6.1.1). Catalysed by aspartate aminotransferase: GYM47_07675.
L-Glutamate => L-Glutamine. ATP + L-Glutamate + Ammonia <=> ADP + Orthophosphate + L-Glutamine (R00253, EC 6.3.1.2). Catalysed by glutamine synthetase: glnA (GYM47_01185).
L-Glutamine => L-Glutamate. 2 L-Glutamate + NADP+ <=> L-Glutamine + 2-Oxoglutarate + NADPH + H+ (R00114, EC 1.4.1.13). Catalysed by glutamate synthase (NADPH) large chain: gltB (GYM47_03615); glutamate synthase (NADPH) small chain: GYM47_03620.
L-Threonine <=> Glycine. L-Threonine <=> Glycine + Acetaldehyde (R00751, EC 4.1.2.48). Catalysed by threonine aldolase: ltaE (GYM47_04145), GYM47_12100.
Glycine <=> L-Serine. 5,10-Methylenetetrahydrofolate + Glycine + H2O <=> Tetrahydrofolate + L-Serine (R00945, EC 2.1.2.1). Catalysed by glycine hydroxymethyltransferase: GYM47_05730, GYM47_11755.
L-Serine => Pyruvate. L-Serine <=> Pyruvate + Ammonia (R00220, EC 4.3.1.17, 4.3.1.19). Catalysed by L-serine dehydratase: GYM47_05760, GYM47_13240; threonine dehydratase: ilvA.
2-Oxoglutarate <=> L-Glutamate. L-Alanine + 2-Oxoglutarate <=> Pyruvate + L-Glutamate (R00258, EC 2.6.1.2). Catalysed by alanine-synthesizing transaminase: GYM47_05420.
(S)-1-Pyrroline-5-carboxylate => L-Proline. L-Proline + NAD+ <=> (S)-1-Pyrroline-5-carboxylate + NADH + H+ (R01248, EC 1.5.1.2). Catalysed by pyrroline-5-carboxylate reductase: GYM47_01875.
O-Acetyl-L-serine => S-Sulfo-L-cysteine. O-Acetyl-L-serine + Thiosulfate <=> S-Sulfo-L-cysteine + Acetate (R03132, EC 2.5.1.144). Catalysed by S-sulfo-L-cysteine synthase (O-acetyl-L-serine-dependent): cysM (GYM47_10145).
L-Histidinol => L-Histidine. L-Histidinol + 2 NAD+ + H2O <=> L-Histidine + 2 NADH + 2 H+ (R01158, EC 1.1.1.23). Catalysed by histidinol dehydrogenase: hisD.
L-Leucine <=> 4-Methyl-2-oxopentanoate. L-Leucine + 2-Oxoglutarate <=> 4-Methyl-2-oxopentanoate + L-Glutamate (R01090, EC 2.6.1.42). Catalysed by branched-chain amino acid aminotransferase: GYM47_02895, GYM47_03315.

[Modules complete in this genome]
Valine/isoleucine biosynthesis, pyruvate => valine / 2-oxobutanoate => isoleucine (M00019)
Serine biosynthesis, glycerate-3P => serine (M00020)
Shikimate pathway, phosphoenolpyruvate + erythrose-4P => chorismate (M00022)
Tryptophan biosynthesis, chorismate => tryptophan (M00023)
Histidine biosynthesis, PRPP => histidine (M00026)
Ornithine biosynthesis, glutamate => ornithine (M00028)
Ectoine biosynthesis, aspartate => ectoine (M00033)
Citrate cycle, first carbon oxidation, oxaloacetate => 2-oxoglutarate (M00010)
Glycolysis, core module involving three-carbon compounds (M00002)
PRPP biosynthesis, ribose-5P => PRPP (M00005)
Pentose phosphate pathway, non-oxidative phase, fructose-6P => ribose-5P (M00007)
Proline biosynthesis, glutamate => proline (M00015)
Lysine biosynthesis, succinyl-DAP pathway, aspartate => lysine (M00016)
Threonine biosynthesis, aspartate => homoserine => threonine (M00018)
Isoleucine biosynthesis, threonine => 2-oxobutanoate => isoleucine (M00570)
Leucine biosynthesis, 2-oxoisovalerate => 2-oxoisocaproate (M00432)
Arginine biosynthesis, ornithine => arginine (M00844)
